AGORA2 Blautia nov ERR2230116: genome-scale metabolic model of Blautia nov ERR2230116 (version 2.01)
AGORA2 reconstructs the metabolism of human-associated microbes: drafts from KBase/ModelSEED refined with the DEMETER pipeline (Heinken et al. 2023, PMID 36658342).

The model has 1127 reactions, 1006 metabolites and 800 genes. Metabolites by compartment: cytosol 897, extracellular space 109.

Subsystems (reactions, genes):
- Glycerophospholipid metabolism: 177, 22
- Transport, extracellular: 122, 134
- Exchange/demand reaction: 120, 119
- Fatty acid synthesis: 87, 9
- Nucleotide interconversion: 47, 34
- Cell wall biosynthesis: 38, 25
- Glycolysis/gluconeogenesis: 29, 35
- Vitamin B12 metabolism: 25, 18
- Pyrimidine synthesis: 23, 19
- Valine, leucine, and isoleucine metabolism: 22, 16
- Folate metabolism: 22, 23
- Pyruvate metabolism: 19, 21
- Starch and sucrose metabolism: 19, 18
- Peptide metabolism: 18, 5
- Pentose phosphate pathway: 18, 22
- Arginine and proline metabolism: 17, 27
- NAD metabolism: 16, 12
- Glycine, serine, alanine, and threonine metabolism: 15, 16
- Terpenoid backbone biosynthesis: 14, 9
- Methionine and cysteine metabolism: 13, 19
- Ubiquinone and other terpenoid-quinone biosynthesis: 13, 0
- Aminosugar metabolism: 12, 14
- Citric acid cycle: 12, 16
- Purine catabolism: 11, 8
- Purine synthesis: 11, 10
- Histidine metabolism: 11, 11
- Pyrimidine catabolism: 11, 6
- Inositol phosphate metabolism: 10, 7
- CoA synthesis: 10, 8
- Vitamin B2 metabolism: 10, 12
- Phenylalanine metabolism: 10, 14
- Thiamine metabolism: 9, 12
- Alanine and aspartate metabolism: 8, 11
- Tryptophan metabolism: 8, 7
- Vitamin B6 metabolism: 7, 6
- Glutamate metabolism: 7, 12
- Fructose and mannose metabolism: 7, 16
- Lysine metabolism: 6, 5
- Pentose and glucuronate interconversions: 6, 6
- Urea cycle: 6, 5
- Plant polysaccharide degradation: 6, 9
- Reactions with no subsystem: 6, 8
- Wood-Ljungdahl Pathway: 6, 0
- Heme synthesis: 5, 5
- Galactose metabolism: 5, 8
- Propanoate metabolism: 4, 6
- Beta-alanine metabolism: 4, 2
- Nucleotide salvage pathway: 4, 3
- Cholesterol metabolism: 4, 3
- Glyoxylate and dicarboxylate metabolism: 4, 8
- Unassigned: 4, 6
- Sulfur metabolism: 3, 7
- Nitrogen metabolism: 3, 1
- Tyrosine metabolism: 3, 7
- Fatty acid oxidation: 2, 3
- Glutathione metabolism: 2, 5
- Biotin metabolism: 2, 5
- Nucleotide sugar metabolism: 2, 2
- Lipopolysaccharide biosynthesis: 2, 4
- tRNA Charging: 2, 2
- Butanoate metabolism: 1, 1
- Benzoate degradation: 1, 1
- Methane metabolism: 1, 3
- Tetrahydrobiopterin metabolism: 1, 1
- Squalene and cholesterol synthesis: 1, 1
- Oxidative phosphorylation: 1, 1
- Selenoamino acid metabolism: 1, 1
- ROS detoxification: 1, 3